# Biosynthesis of secondary metabolites - Bartonella schoenbuchensis
KEGG pathway bsch01110
Organism: Bartonella schoenbuchensis (Prokaryotes > Bacteria > Alphaproteobacteria > Bartonella)
The steps and any description are KEGG's general ones. This genome's genes are matched to them by orthology.
Only part of this genome's gene assignments is listed here.
Class: Pathway map

Shikimate pathway, phosphoenolpyruvate + erythrose-4P => chorismate (module M00022, complete in this genome):
Step 1: Phosphoenolpyruvate + D-Erythrose 4-phosphate <=> 2-Dehydro-3-deoxy-D-arabino-heptonate 7-phosphate. Reaction R01826.
Step 2: 2-Dehydro-3-deoxy-D-arabino-heptonate 7-phosphate <=> 3-Dehydroquinate. 2-Dehydro-3-deoxy-D-arabino-heptonate 7-phosphate <=> 3-Dehydroquinate + Orthophosphate (R03083, EC 4.2.3.4). Catalysed by 3-dehydroquinate synthase: aroB (AAJP84_05385).
Step 3: 3-Dehydroquinate <=> 3-Dehydroshikimate. 3-Dehydroquinate <=> 3-Dehydroshikimate + H2O (R03084, EC 4.2.1.10). Catalysed by 3-dehydroquinate dehydratase II: aroQ (AAJP84_04720).
Step 4: 3-Dehydroshikimate <=> Shikimate. Reaction R02413.
Step 5: Shikimate <=> Shikimate 3-phosphate. Reaction R02412.
Step 6: Shikimate 3-phosphate <=> 5-O-(1-Carboxyvinyl)-3-phosphoshikimate. Phosphoenolpyruvate + Shikimate 3-phosphate <=> Orthophosphate + 5-O-(1-Carboxyvinyl)-3-phosphoshikimate (R03460, EC 2.5.1.19). Catalysed by 3-phosphoshikimate 1-carboxyvinyltransferase: aroA (AAJP84_04845).
Step 7: 5-O-(1-Carboxyvinyl)-3-phosphoshikimate <=> Chorismate. 5-O-(1-Carboxyvinyl)-3-phosphoshikimate <=> Chorismate + Orthophosphate (R01714, EC 4.2.3.5). Catalysed by chorismate synthase: aroC (AAJP84_03620).

Valine/isoleucine biosynthesis, pyruvate => valine / 2-oxobutanoate => isoleucine (module M00019, partly present):
Step 1: Pyruvate <=> (S)-2-Acetolactate. (S)-2-Acetolactate + CO2 <=> 2 Pyruvate (R00226, EC 2.2.1.6). Catalysed by acetolactate synthase I/II/III large subunit: AAJP84_00705.
Step 2: (S)-2-Acetolactate <=> 3-Hydroxy-3-methyl-2-oxobutanoic acid (R05071, EC 1.1.1.86). Catalysed by ketol-acid reductoisomerase: ilvC (AAJP84_00720).
Step 3: 3-Hydroxy-3-methyl-2-oxobutanoic acid <=> (R)-2,3-Dihydroxy-3-methylbutanoate. (R)-2,3-Dihydroxy-3-methylbutanoate + NADP+ <=> 3-Hydroxy-3-methyl-2-oxobutanoic acid + NADPH + H+ (R04440, EC 1.1.1.86). Catalysed by ketol-acid reductoisomerase: ilvC.
* Alternative to steps 2-3: (S)-2-Acetolactate => (R)-2,3-Dihydroxy-3-methylbutanoate. (R)-2,3-Dihydroxy-3-methylbutanoate + NADP+ <=> (S)-2-Acetolactate + NADPH + H+ (R04439, EC 1.1.1.86). Catalysed by ketol-acid reductoisomerase: ilvC.
Step 4: (R)-2,3-Dihydroxy-3-methylbutanoate <=> 3-Methyl-2-oxobutanoic acid. (R)-2,3-Dihydroxy-3-methylbutanoate <=> 3-Methyl-2-oxobutanoic acid + H2O (R04441, EC 4.2.1.9). Catalysed by dihydroxy-acid dehydratase: ilvD (AAJP84_04830).
Step 5: 3-Methyl-2-oxobutanoic acid <=> L-Valine. Reaction R01214.
Step 6: New starting compound: 2-Oxobutanoate <=> (S)-2-Aceto-2-hydroxybutanoate. Pyruvate + 2-Oxobutanoate <=> (S)-2-Aceto-2-hydroxybutanoate + CO2 (R08648, EC 2.2.1.6). Catalysed by acetolactate synthase I/II/III large subunit: AAJP84_00705.
Step 7: (S)-2-Aceto-2-hydroxybutanoate <=> (R)-3-Hydroxy-3-methyl-2-oxopentanoate (R05069, EC 1.1.1.86). Catalysed by ketol-acid reductoisomerase: ilvC.
Step 8: (R)-3-Hydroxy-3-methyl-2-oxopentanoate <=> (R)-2,3-Dihydroxy-3-methylpentanoate. (R)-2,3-Dihydroxy-3-methylpentanoate + NADP+ <=> (R)-3-Hydroxy-3-methyl-2-oxopentanoate + NADPH + H+ (R05068, EC 1.1.1.86). Catalysed by ketol-acid reductoisomerase: ilvC.
Step 9: (R)-2,3-Dihydroxy-3-methylpentanoate <=> (S)-3-Methyl-2-oxopentanoic acid. (R)-2,3-Dihydroxy-3-methylpentanoate <=> (S)-3-Methyl-2-oxopentanoic acid + H2O (R05070, EC 4.2.1.9). Catalysed by dihydroxy-acid dehydratase: ilvD.
Step 10: (S)-3-Methyl-2-oxopentanoic acid <=> L-Isoleucine. Reaction R02199.

Lysine biosynthesis, DAP aminotransferase pathway, aspartate => lysine (module M00527, partly present):
Step 1: L-Aspartate <=> 4-Phospho-L-aspartate. Reaction R00480.
Step 2: 4-Phospho-L-aspartate <=> L-Aspartate 4-semialdehyde. L-Aspartate 4-semialdehyde + Orthophosphate + NADP+ <=> 4-Phospho-L-aspartate + NADPH + H+ (R02291, EC 1.2.1.11). Catalysed by aspartate-semialdehyde dehydrogenase: AAJP84_07140.
Step 3: L-Aspartate 4-semialdehyde <=> (2S,4S)-4-Hydroxy-2,3,4,5-tetrahydrodipicolinate. L-Aspartate 4-semialdehyde + Pyruvate <=> (2S,4S)-4-Hydroxy-2,3,4,5-tetrahydrodipicolinate + H2O (R10147, EC 4.3.3.7). Catalysed by 4-hydroxy-tetrahydrodipicolinate synthase: dapA (AAJP84_03320).
Step 4: (2S,4S)-4-Hydroxy-2,3,4,5-tetrahydrodipicolinate <=> 2,3,4,5-Tetrahydrodipicolinate. 2,3,4,5-Tetrahydrodipicolinate + NAD+ + H2O <=> (2S,4S)-4-Hydroxy-2,3,4,5-tetrahydrodipicolinate + NADH + H+ (R04198, EC 1.17.1.8). Catalysed by 4-hydroxy-tetrahydrodipicolinate reductase: dapB (AAJP84_00085). Alternatively: 2,3,4,5-Tetrahydrodipicolinate + NADP+ + H2O <=> (2S,4S)-4-Hydroxy-2,3,4,5-tetrahydrodipicolinate + NADPH + H+ (R04199, EC 1.17.1.8). Catalysed by 4-hydroxy-tetrahydrodipicolinate reductase: dapB.
Step 5: 2,3,4,5-Tetrahydrodipicolinate <=> LL-2,6-Diaminoheptanedioate. Reaction R07613.
Step 6: LL-2,6-Diaminoheptanedioate <=> meso-2,6-Diaminoheptanedioate (R02735, EC 5.1.1.7). Catalysed by diaminopimelate epimerase: dapF (AAJP84_05295).
Step 7: meso-2,6-Diaminoheptanedioate <=> L-Lysine. meso-2,6-Diaminoheptanedioate <=> L-Lysine + CO2 (R00451, EC 4.1.1.20). Catalysed by diaminopimelate decarboxylase: lysA (AAJP84_05450).

C5 isoprenoid biosynthesis, non-mevalonate pathway (module M00096, partly present):
Step 1: D-Glyceraldehyde 3-phosphate + Pyruvate <=> 1-Deoxy-D-xylulose 5-phosphate. Pyruvate + D-Glyceraldehyde 3-phosphate <=> 1-Deoxy-D-xylulose 5-phosphate + CO2 (R05636, EC 2.2.1.7). Catalysed by 1-deoxy-D-xylulose-5-phosphate synthase: dxs (AAJP84_03605).
Step 2: 1-Deoxy-D-xylulose 5-phosphate <=> 2-C-Methyl-D-erythritol 4-phosphate. Reaction R05688.
Step 3: 2-C-Methyl-D-erythritol 4-phosphate <=> 4-(Cytidine 5'-diphospho)-2-C-methyl-D-erythritol. 2-C-Methyl-D-erythritol 4-phosphate + CTP <=> 4-(Cytidine 5'-diphospho)-2-C-methyl-D-erythritol + Diphosphate (R05633, EC 2.7.7.60). Catalysed by 2-C-methyl-D-erythritol 4-phosphate cytidylyltransferase / 2-C-methyl-D-erythritol 2,4-cyclodiphosphate synthase: AAJP84_02950.
Step 4: 4-(Cytidine 5'-diphospho)-2-C-methyl-D-erythritol <=> 2-Phospho-4-(cytidine 5'-diphospho)-2-C-methyl-D-erythritol. Reaction R05634.
Step 5: 2-Phospho-4-(cytidine 5'-diphospho)-2-C-methyl-D-erythritol <=> 2-C-Methyl-D-erythritol 2,4-cyclodiphosphate. 2-Phospho-4-(cytidine 5'-diphospho)-2-C-methyl-D-erythritol <=> 2-C-Methyl-D-erythritol 2,4-cyclodiphosphate + CMP (R05637, EC 4.6.1.12). Catalysed by 2-C-methyl-D-erythritol 4-phosphate cytidylyltransferase / 2-C-methyl-D-erythritol 2,4-cyclodiphosphate synthase: AAJP84_02950.
Step 6: 2-C-Methyl-D-erythritol 2,4-cyclodiphosphate <=> 1-Hydroxy-2-methyl-2-butenyl 4-diphosphate. 2-C-Methyl-D-erythritol 2,4-cyclodiphosphate + 2 Reduced ferredoxin <=> 1-Hydroxy-2-methyl-2-butenyl 4-diphosphate + H2O + 2 Oxidized ferredoxin (R08689, EC 1.17.7.1). Catalysed by (E)-4-hydroxy-3-methylbut-2-enyl-diphosphate synthase: ispG (AAJP84_05750). Alternatively: 1-Hydroxy-2-methyl-2-butenyl 4-diphosphate + H2O + Oxidized flavodoxin <=> 2-C-Methyl-D-erythritol 2,4-cyclodiphosphate + Reduced flavodoxin (R10859, EC 1.17.7.3). Catalysed by (E)-4-hydroxy-3-methylbut-2-enyl-diphosphate synthase: ispG.
Step 7: 1-Hydroxy-2-methyl-2-butenyl 4-diphosphate <=> Isopentenyl diphosphate. 1-Hydroxy-2-methyl-2-butenyl 4-diphosphate + 2 Reduced ferredoxin + 2 H+ <=> Isopentenyl diphosphate + 2 Oxidized ferredoxin + H2O (R05884, EC 1.17.7.4). Catalysed by 4-hydroxy-3-methylbut-2-en-1-yl diphosphate reductase: ispH (AAJP84_03580).
Step 8: Isopentenyl diphosphate <=> Dimethylallyl diphosphate. Reaction R01123.

Ubiquinone biosynthesis, prokaryotes, chorismate (+ polyprenyl-PP) => ubiquinol (module M00117, partly present):
Step 1: Chorismate <=> 4-Hydroxybenzoate. 4-Hydroxybenzoate + Pyruvate <=> Chorismate (R01302, EC 4.1.3.40). Catalysed by chorismate lyase: ubiC (AAJP84_00450).
Step 2: 4-Hydroxybenzoate + all-trans-Polyprenyl diphosphate <=> 4-Hydroxy-3-polyprenylbenzoate. all-trans-Polyprenyl diphosphate + 4-Hydroxybenzoate <=> 4-Hydroxy-3-polyprenylbenzoate + Diphosphate (R05000, EC 2.5.1.39). Catalysed by 4-hydroxybenzoate polyprenyltransferase: ubiA (AAJP84_03640).
Step 3: 4-Hydroxy-3-polyprenylbenzoate <=> 2-Polyprenylphenol. Reaction R04985.
Step 4: 2-Polyprenylphenol <=> 2-Polyprenyl-6-hydroxyphenol. Reaction R08768.
Step 5: 2-Polyprenyl-6-hydroxyphenol <=> 2-Polyprenyl-6-methoxyphenol. 2-Polyprenyl-6-hydroxyphenol + S-Adenosyl-L-methionine <=> 2-Polyprenyl-6-methoxyphenol + S-Adenosyl-L-homocysteine (R08769, EC 2.1.1.222). Catalysed by 2-polyprenyl-6-hydroxyphenyl methylase / 3-demethylubiquinone-9 3-methyltransferase: ubiG (AAJP84_03760).
Step 6: 2-Polyprenyl-6-methoxyphenol <=> 2-Methoxy-6-all-trans-polyprenyl-1,4-benzoquinol. Reaction R12658.
Step 7: 2-Methoxy-6-all-trans-polyprenyl-1,4-benzoquinol <=> 5-Methoxy-2-methyl-3-(all-trans-polyprenyl)benzene-1,4-diol. S-Adenosyl-L-methionine + 2-Methoxy-6-all-trans-polyprenyl-1,4-benzoquinol <=> S-Adenosyl-L-homocysteine + 5-Methoxy-2-methyl-3-(all-trans-polyprenyl)benzene-1,4-diol (R09737, EC 2.1.1.201). Catalysed by demethylmenaquinone methyltransferase / 2-methoxy-6-polyprenyl-1,4-benzoquinol methylase: ubiE (AAJP84_05070).
Step 8: 5-Methoxy-2-methyl-3-(all-trans-polyprenyl)benzene-1,4-diol <=> 3-Demethylubiquinol. Reaction R12067.
Step 9: 3-Demethylubiquinol <=> Ubiquinol. S-Adenosyl-L-methionine + 3-Demethylubiquinol <=> S-Adenosyl-L-homocysteine + Ubiquinol (R12657, EC 2.1.1.64). Catalysed by 2-polyprenyl-6-hydroxyphenyl methylase / 3-demethylubiquinone-9 3-methyltransferase: ubiG.

Glyoxylate cycle (module M00012, partly present):
Step 1: Acetyl-CoA + Oxaloacetate <=> Citrate. Citrate + CoA <=> Acetyl-CoA + H2O + Oxaloacetate (R00351, EC 2.3.3.1). Catalysed by citrate synthase: gltA (AAJP84_02675).
Step 2: Citrate <=> cis-Aconitate. Citrate <=> cis-Aconitate + H2O (R01325, EC 4.2.1.3). Catalysed by aconitate hydratase A / 2-methylisocitrate dehydratase: acnA (AAJP84_04745).
Step 3: cis-Aconitate <=> Isocitrate. Isocitrate <=> cis-Aconitate + H2O (R01900, EC 4.2.1.3). Catalysed by aconitate hydratase A / 2-methylisocitrate dehydratase: acnA.
Step 4: Isocitrate <=> Glyoxylate. Reaction R00479.
Step 5: Acetyl-CoA + Glyoxylate => (S)-Malate. Reaction R00472 or R00473 then R10612.
Step 6: (S)-Malate <=> Oxaloacetate. (S)-Malate + NAD+ <=> Oxaloacetate + NADH + H+ (R00342, EC 1.1.1.37). Catalysed by malate dehydrogenase: mdh (AAJP84_05310).

Further reactions:
* L-Glutamate <=> L-Glutamyl-tRNA(Glu). tRNA(Glu) + L-Glutamate + ATP <=> L-Glutamyl-tRNA(Glu) + Diphosphate + AMP (R05578, EC 6.1.1.17). Catalysed by glutamyl-tRNA synthetase: gltX (AAJP84_02630), gltX (AAJP84_02670).
* Glycine <=> L-Serine. 5,10-Methylenetetrahydrofolate + Glycine + H2O <=> Tetrahydrofolate + L-Serine (R00945, EC 2.1.2.1). Catalysed by glycine hydroxymethyltransferase: glyA (AAJP84_02395).
* Glycine <=> Ammonia. Glycine + Tetrahydrofolate + NAD+ <=> 5,10-Methylenetetrahydrofolate + Ammonia + CO2 + NADH + H+ (R01221, EC 1.4.1.27). Catalysed by glycine cleavage system P protein (glycine dehydrogenase): gcvP (AAJP84_07165); dihydrolipoyl dehydrogenase: lpdA (AAJP84_02965), lpdA (AAJP84_05335); glycine cleavage system T protein (aminomethyltransferase): gcvT (AAJP84_07155); glycine cleavage system H protein: gcvH (AAJP84_07160).
* GTP <=> 2,5-Diamino-6-(5-phospho-D-ribosylamino)pyrimidin-4(3H)-one. GTP + 4 H2O <=> Formate + 2,5-Diamino-6-(5-phospho-D-ribosylamino)pyrimidin-4(3H)-one + 2 Orthophosphate (R00425, EC 3.5.4.25). Catalysed by 3,4-dihydroxy 2-butanone 4-phosphate synthase / GTP cyclohydrolase II: ribB (AAJP84_03615).
* 2,5-Diamino-6-(5-phospho-D-ribosylamino)pyrimidin-4(3H)-one <=> 5-Amino-6-(5'-phosphoribosylamino)uracil. 2,5-Diamino-6-(5-phospho-D-ribosylamino)pyrimidin-4(3H)-one + H2O <=> 5-Amino-6-(5'-phosphoribosylamino)uracil + Ammonia (R03459, EC 3.5.4.26). Catalysed by diaminohydroxyphosphoribosylaminopyrimidine deaminase / 5-amino-6-(5-phosphoribosylamino)uracil reductase: ribD (AAJP84_02385).
* 5-Amino-6-(5'-phosphoribosylamino)uracil <=> 5-Amino-6-(5'-phospho-D-ribitylamino)uracil. 5-Amino-6-(5'-phospho-D-ribitylamino)uracil + NADP+ <=> 5-Amino-6-(5'-phosphoribosylamino)uracil + NADPH + H+ (R03458, EC 1.1.1.193). Catalysed by diaminohydroxyphosphoribosylaminopyrimidine deaminase / 5-amino-6-(5-phosphoribosylamino)uracil reductase: ribD.
* D-Ribulose 5-phosphate <=> L-3,4-Dihydroxybutan-2-one 4-phosphate. D-Ribulose 5-phosphate <=> L-3,4-Dihydroxybutan-2-one 4-phosphate + Formate (R07281, EC 4.1.99.12). Catalysed by 3,4-dihydroxy 2-butanone 4-phosphate synthase / GTP cyclohydrolase II: ribB.
* Demethylmenaquinol <=> Menaquinol. Demethylmenaquinol + S-Adenosyl-L-methionine <=> Menaquinol + S-Adenosyl-L-homocysteine (R09736, EC 2.1.1.163). Catalysed by demethylmenaquinone methyltransferase / 2-methoxy-6-polyprenyl-1,4-benzoquinol methylase: ubiE.
* L-Methionine <=> S-Adenosyl-L-methionine. Orthophosphate + Diphosphate + S-Adenosyl-L-methionine <=> ATP + L-Methionine + H2O (R00177, EC 2.5.1.6). Catalysed by S-adenosylmethionine synthetase: metK (AAJP84_04590).
* L-Glutamine <=> Carbamoyl phosphate. 2 ATP + L-Glutamine + HCO3- + H2O <=> 2 ADP + Orthophosphate + L-Glutamate + Carbamoyl phosphate (R00575, EC 6.3.5.5). Catalysed by carbamoyl-phosphate synthase large subunit: carB (AAJP84_00435); carbamoyl-phosphate synthase small subunit: carA (AAJP84_00445).
* 3-Methyl-2-oxobutanoic acid <=> 2-Dehydropantoate. 5,10-Methylenetetrahydrofolate + 3-Methyl-2-oxobutanoic acid + H2O <=> Tetrahydrofolate + 2-Dehydropantoate (R01226, EC 2.1.2.11). Catalysed by 3-methyl-2-oxobutanoate hydroxymethyltransferase: panB (AAJP84_03250), panB (AAJP84_03255).
* (R)-Pantoate + beta-Alanine <=> Pantothenate. ATP + (R)-Pantoate + beta-Alanine <=> AMP + Diphosphate + Pantothenate (R02473, EC 6.3.2.1). Catalysed by pantoate--beta-alanine ligase: panC (AAJP84_03260).
* O-Phospho-L-homoserine <=> L-Threonine. O-Phospho-L-homoserine + H2O <=> L-Threonine + Orthophosphate (R01466, EC 4.2.3.1). Catalysed by threonine synthase: thrC (AAJP84_03545).
* Acyl-carrier protein + Malonyl-CoA <=> Malonyl-[acyl-carrier protein]. Malonyl-CoA + Acyl-carrier protein <=> CoA + Malonyl-[acyl-carrier protein] (R01626, EC 2.3.1.39). Catalysed by [acyl-carrier-protein] S-malonyltransferase: fabD (AAJP84_03155).
* Acetyl-CoA <=> Malonyl-CoA. ATP + Acetyl-CoA + HCO3- <=> ADP + Orthophosphate + Malonyl-CoA (R00742, EC 6.4.1.2). Catalysed by acetyl-CoA carboxylase, biotin carboxylase subunit: accC (AAJP84_02255); acetyl-CoA carboxylase carboxyl transferase subunit beta: accD (AAJP84_05090); acetyl-CoA carboxylase biotin carboxyl carrier protein: accB (AAJP84_02250).
* Malonyl-CoA <=> Dodecanoyl-[acyl-carrier protein]. Malonyl-CoA + Acetyl-CoA <=> Dodecanoyl-[acyl-carrier protein] (R11671). Catalysed by 3-oxoacyl-[acyl-carrier protein] reductase: fabG (AAJP84_03150); enoyl-[acyl-carrier protein] reductase I: fabI (AAJP84_03625), fabI (AAJP84_04695); [acyl-carrier-protein] S-malonyltransferase: fabD.
* Pyruvate <=> Phosphoenolpyruvate. ATP + Pyruvate <=> ADP + Phosphoenolpyruvate (R00200, EC 2.7.1.40). Catalysed by pyruvate kinase: pyk (AAJP84_05820).
* Pyruvate <=> Acetyl-CoA. Pyruvate + CoA + NAD+ <=> Acetyl-CoA + CO2 + NADH + H+ (R00209, EC 1.2.1.104). Catalysed by pyruvate dehydrogenase E1 component subunit alpha: pdhA (AAJP84_02980); dihydrolipoyl dehydrogenase: lpdA; pyruvate dehydrogenase E2 component (dihydrolipoyllysine-residue acetyltransferase): AAJP84_02970.
* Dimethylallyl diphosphate <=> tRNA containing 6-isopentenyladenosine. Dimethylallyl diphosphate + tRNA adenine <=> Diphosphate + tRNA containing 6-isopentenyladenosine (R01122, EC 2.5.1.75). Catalysed by tRNA dimethylallyltransferase: miaA (AAJP84_00700).
* Dimethylallyl diphosphate <=> 1-Hydroxy-2-methyl-2-butenyl 4-diphosphate. Dimethylallyl diphosphate + 2 Oxidized ferredoxin + H2O <=> 1-Hydroxy-2-methyl-2-butenyl 4-diphosphate + 2 Reduced ferredoxin + 2 H+ (R08210, EC 1.17.7.4). Catalysed by 4-hydroxy-3-methylbut-2-en-1-yl diphosphate reductase: ispH.
* 2-Oxoglutarate <=> Succinyl-CoA. 2-Oxoglutarate + CoA + NAD+ <=> Succinyl-CoA + CO2 + NADH + H+ (R08549, EC 1.2.1.105). Catalysed by dihydrolipoyl dehydrogenase: lpdA; 2-oxoglutarate dehydrogenase E2 component (dihydrolipoamide succinyltransferase): odhB (AAJP84_05330).
* L-Glutamate <=> L-Glutamyl 5-phosphate. ATP + L-Glutamate <=> ADP + L-Glutamyl 5-phosphate (R00239, EC 2.7.2.11). Catalysed by glutamate 5-kinase: proB (AAJP84_04005).
* L-Glutamate <=> N-Acetyl-L-glutamate. Acetyl-CoA + L-Glutamate <=> CoA + N-Acetyl-L-glutamate (R00259, EC 2.3.1.1). Catalysed by glutamate N-acetyltransferase / amino-acid N-acetyltransferase: argJ (AAJP84_03790).
* N-Acetyl-L-glutamate <=> N-Acetyl-L-glutamate 5-phosphate. ATP + N-Acetyl-L-glutamate <=> ADP + N-Acetyl-L-glutamate 5-phosphate (R02649, EC 2.7.2.8). Catalysed by acetylglutamate kinase: argB (AAJP84_04970).
* Heme <=> Heme O. Heme + H2O + trans,trans-Farnesyl diphosphate <=> Heme O + Diphosphate (R07411, EC 2.5.1.141). Catalysed by heme o synthase: cyoE (AAJP84_03585).
* L-Serine <=> Pyruvate. L-Serine <=> Pyruvate + Ammonia (R00220, EC 4.3.1.17, 4.3.1.19). Catalysed by L-serine dehydratase: AAJP84_02795; threonine dehydratase: ilvA (AAJP84_01535).
* 2-Phospho-D-glycerate <=> Phosphoenolpyruvate. 2-Phospho-D-glycerate <=> Phosphoenolpyruvate + H2O (R00658, EC 4.2.1.11). Catalysed by enolase 1/2/3: eno (AAJP84_02995).
* Ammonia <=> L-Glutamine. L-Glutamine + H2O <=> L-Glutamate + Ammonia (R00256, EC 3.5.1.2, 6.3.5.5). Catalysed by carbamoyl-phosphate synthase large subunit: carB; carbamoyl-phosphate synthase small subunit: carA; phosphoribosylformylglycinamidine synthase subunit PurQ / glutaminase: purQ (AAJP84_01035).
* CDP-diacylglycerol <=> Phosphatidylserine. CDP-diacylglycerol + L-Serine <=> CMP + Phosphatidylserine (R01800, EC 2.7.8.8). Catalysed by CDP-diacylglycerol---serine O-phosphatidyltransferase: pssA (AAJP84_03210).
* CDP-diacylglycerol <=> Phosphatidylcholine. CDP-diacylglycerol + Choline <=> CMP + Phosphatidylcholine (R05794, EC 2.7.8.24). Catalysed by phosphatidylcholine synthase: pcsA (AAJP84_00950).
* ADP <=> ATP. ATP + NDP <=> ADP + Nucleoside triphosphate (R00331, EC 2.7.4.6). Catalysed by nucleoside-diphosphate kinase: ndk (AAJP84_03075).
* N-Acetyl-L-glutamate 5-semialdehyde <=> N-Acetyl-L-glutamate 5-phosphate. N-Acetyl-L-glutamate 5-semialdehyde + Orthophosphate + NADP+ <=> N-Acetyl-L-glutamate 5-phosphate + NADPH + H+ (R03443, EC 1.2.1.38). Catalysed by N-acetyl-gamma-glutamyl-phosphate reductase: argC (AAJP84_02400).
* sn-Glycerol 3-phosphate <=> Glycerone phosphate. sn-Glycerol 3-phosphate + FAD <=> Glycerone phosphate + FADH2 (R00848, EC 1.1.5.3). Catalysed by glycerol-3-phosphate dehydrogenase: glpD (AAJP84_02240).
* sn-Glycerol 3-phosphate <=> 1-Acyl-sn-glycerol 3-phosphate. Acyl phosphate + sn-Glycerol 3-phosphate <=> 1-Acyl-sn-glycerol 3-phosphate + Orthophosphate (R12241, EC 2.3.1.275). Catalysed by acyl phosphate:glycerol-3-phosphate acyltransferase: plsY (AAJP84_02190).
* D-Ribulose 5-phosphate <=> D-Xylulose 5-phosphate (R01529, EC 5.1.3.1). Catalysed by ribulose-phosphate 3-epimerase: rpe (AAJP84_01010).
* 2-Polyprenyl-6-methoxy-1,4-benzoquinone <=> 2-Polyprenyl-3-methyl-6-methoxy-1,4-benzoquinone. 2-Polyprenyl-6-methoxy-1,4-benzoquinone + S-Adenosyl-L-methionine <=> 2-Polyprenyl-3-methyl-6-methoxy-1,4-benzoquinone + S-Adenosyl-L-homocysteine (R08774). Catalysed by demethylmenaquinone methyltransferase / 2-methoxy-6-polyprenyl-1,4-benzoquinol methylase: ubiE.
* D-Fructose 1,6-bisphosphate <=> Glycerone phosphate + D-Glyceraldehyde 3-phosphate (R01068, EC 4.1.2.13). Catalysed by fructose-bisphosphate aldolase, class I: AAJP84_05850.
* D-Glyceraldehyde 3-phosphate <=> Glycerone phosphate (R01015, EC 5.3.1.1). Catalysed by triosephosphate isomerase (TIM): tpiA (AAJP84_03015).
* D-Glyceraldehyde 3-phosphate <=> 3-Phospho-D-glyceroyl phosphate. D-Glyceraldehyde 3-phosphate + Orthophosphate + NAD+ <=> 3-Phospho-D-glyceroyl phosphate + NADH + H+ (R01061, EC 1.2.1.12). Catalysed by glyceraldehyde 3-phosphate dehydrogenase (phosphorylating): gap (AAJP84_05840).
* D-Glyceraldehyde 3-phosphate + D-Fructose 6-phosphate <=> D-Erythrose 4-phosphate + D-Xylulose 5-phosphate. D-Fructose 6-phosphate + D-Glyceraldehyde 3-phosphate <=> D-Erythrose 4-phosphate + D-Xylulose 5-phosphate (R01067, EC 2.2.1.1). Catalysed by transketolase: tkt (AAJP84_05835).
* D-Glyceraldehyde 3-phosphate + Sedoheptulose 7-phosphate <=> D-Xylulose 5-phosphate + D-Ribose 5-phosphate. Sedoheptulose 7-phosphate + D-Glyceraldehyde 3-phosphate <=> D-Ribose 5-phosphate + D-Xylulose 5-phosphate (R01641, EC 2.2.1.1). Catalysed by transketolase: tkt.
* D-Ribose 5-phosphate <=> D-Ribulose 5-phosphate (R01056, EC 5.3.1.6). Catalysed by ribose 5-phosphate isomerase A: rpiA (AAJP84_02655).
* D-Fructose 6-phosphate <=> D-Fructose 1,6-bisphosphate. D-Fructose 1,6-bisphosphate + H2O <=> D-Fructose 6-phosphate + Orthophosphate (R00762, EC 3.1.3.11). Catalysed by fructose-1,6-bisphosphatase II / sedoheptulose-1,7-bisphosphatase: glpX (AAJP84_01150).
* 2-Oxoadipate <=> Glutaryl-CoA. 2-Oxoadipate + CoA + NAD+ <=> Glutaryl-CoA + CO2 + NADH + H+ (R01933, EC 1.2.1.-). Catalysed by dihydrolipoyl dehydrogenase: lpdA; 2-oxoglutarate dehydrogenase E2 component (dihydrolipoamide succinyltransferase): odhB.
* (S)-Malate <=> Fumarate. (S)-Malate <=> Fumarate + H2O (R01082, EC 4.2.1.2). Catalysed by fumarate hydratase, class II: fumC (AAJP84_06410).
* alpha-D-Glucose 6-phosphate <=> beta-D-Glucose 6-phosphate (R02739, EC 5.3.1.9). Catalysed by glucose-6-phosphate isomerase: pgi (AAJP84_04075).
* alpha-D-Glucose 6-phosphate <=> beta-D-Fructose 6-phosphate (R02740, EC 5.3.1.9). Catalysed by glucose-6-phosphate isomerase: pgi.
* alpha-D-Glucose 6-phosphate <=> D-Fructose 6-phosphate (R13199, EC 5.3.1.9). Catalysed by glucose-6-phosphate isomerase: pgi.
* D-Glucose 6-phosphate <=> D-Fructose 6-phosphate (R00771, EC 5.3.1.9). Catalysed by glucose-6-phosphate isomerase: pgi.
* 1D-myo-Inositol 3-phosphate <=> myo-Inositol. 1D-myo-Inositol 3-phosphate + H2O <=> myo-Inositol + Orthophosphate (R01187, EC 3.1.3.25). Catalysed by myo-inositol-1(or 4)-monophosphatase: AAJP84_05940.
* Succinate <=> Succinyl-CoA. ATP + Succinate + CoA <=> ADP + Orthophosphate + Succinyl-CoA (R00405, EC 6.2.1.5). Catalysed by succinyl-CoA synthetase alpha subunit: sucD (AAJP84_05320); succinyl-CoA synthetase beta subunit: sucC (AAJP84_05315).
* Succinate <=> Fumarate. Quinone + Succinate <=> Hydroquinone + Fumarate (R02164, EC 1.3.5.1). Catalysed by succinate dehydrogenase flavoprotein subunit: sdhA (AAJP84_05625); succinate dehydrogenase cytochrome b subunit: sdhC (AAJP84_05615); succinate dehydrogenase membrane anchor subunit: sdhD (AAJP84_05620).
* L-Threonine <=> 2-Oxobutanoate. L-Threonine <=> 2-Oxobutanoate + Ammonia (R00996, EC 4.3.1.19). Catalysed by threonine dehydratase: ilvA.
* Aminofructose 6-phosphate <=> Iminoerythrose 4-phosphate. Aminofructose 6-phosphate + D-Ribose 5-phosphate <=> Iminoerythrose 4-phosphate + Sedoheptulose 7-phosphate (R06590, EC 2.2.1.1). Catalysed by transketolase: tkt.
* IMP <=> 1-(5'-Phosphoribosyl)-5-formamido-4-imidazolecarboxamide. IMP + H2O <=> 1-(5'-Phosphoribosyl)-5-formamido-4-imidazolecarboxamide (R01127, EC 3.5.4.10). Catalysed by phosphoribosylaminoimidazolecarboxamide formyltransferase / IMP cyclohydrolase: purH (AAJP84_05545).
* IMP <=> Xanthosine 5'-phosphate. IMP + NAD+ + H2O <=> Xanthosine 5'-phosphate + NADH + H+ (R01130, EC 1.1.1.205). Catalysed by IMP dehydrogenase: guaB (AAJP84_03900).
* 5-Phosphoribosylamine <=> 5-Phospho-alpha-D-ribose 1-diphosphate. 5-Phosphoribosylamine + Diphosphate + L-Glutamate <=> L-Glutamine + 5-Phospho-alpha-D-ribose 1-diphosphate + H2O (R01072, EC 2.4.2.14). Catalysed by amidophosphoribosyltransferase: purF (AAJP84_03200).
* Apo-[acyl-carrier protein] <=> Acyl-carrier protein. CoA + Apo-[acyl-carrier protein] <=> Adenosine 3',5'-bisphosphate + Acyl-carrier protein (R01625, EC 2.7.8.7). Catalysed by holo-[acyl-carrier protein] synthase: acpS (AAJP84_03285).
* N-Acetylornithine <=> N-Acetyl-L-glutamate 5-semialdehyde. N-Acetylornithine + 2-Oxoglutarate <=> N-Acetyl-L-glutamate 5-semialdehyde + L-Glutamate (R02283, EC 2.6.1.11). Catalysed by acetylornithine/N-succinyldiaminopimelate aminotransferase: AAJP84_04785.
* 5-Phosphoribosylamine <=> 5'-Phosphoribosylglycinamide. ATP + 5-Phosphoribosylamine + Glycine <=> ADP + Orthophosphate + 5'-Phosphoribosylglycinamide (R04144, EC 6.3.4.13). Catalysed by phosphoribosylamine---glycine ligase: purD (AAJP84_03645).
* 5'-Phosphoribosylglycinamide <=> 5'-Phosphoribosyl-N-formylglycinamide. 10-Formyltetrahydrofolate + 5'-Phosphoribosylglycinamide <=> Tetrahydrofolate + 5'-Phosphoribosyl-N-formylglycinamide (R04325, EC 2.1.2.2). Catalysed by phosphoribosylglycinamide formyltransferase 1: purN (AAJP84_00985).
* 5'-Phosphoribosyl-N-formylglycinamide <=> 2-(Formamido)-N1-(5'-phosphoribosyl)acetamidine. ATP + 5'-Phosphoribosyl-N-formylglycinamide + L-Glutamine + H2O <=> ADP + Orthophosphate + 2-(Formamido)-N1-(5'-phosphoribosyl)acetamidine + L-Glutamate (R04463, EC 6.3.5.3). Catalysed by phosphoribosylformylglycinamidine synthase subunit PurS: purS (AAJP84_01030); phosphoribosylformylglycinamidine synthase subunit PurQ / glutaminase: purQ; phosphoribosylformylglycinamidine synthase subunit PurL: purL (AAJP84_01040).
* 2-(Formamido)-N1-(5'-phosphoribosyl)acetamidine <=> Aminoimidazole ribotide. ATP + 2-(Formamido)-N1-(5'-phosphoribosyl)acetamidine <=> ADP + Orthophosphate + Aminoimidazole ribotide (R04208, EC 6.3.3.1). Catalysed by phosphoribosylformylglycinamidine cyclo-ligase: purM (AAJP84_00980).
* Aminoimidazole ribotide <=> 5-Carboxyamino-1-(5-phospho-D-ribosyl)imidazole. ATP + Aminoimidazole ribotide + HCO3- <=> ADP + Orthophosphate + 5-Carboxyamino-1-(5-phospho-D-ribosyl)imidazole (R07404, EC 6.3.4.18). Catalysed by 5-(carboxyamino)imidazole ribonucleotide synthase: AAJP84_06175.
* 5-Carboxyamino-1-(5-phospho-D-ribosyl)imidazole <=> 1-(5-Phospho-D-ribosyl)-5-amino-4-imidazolecarboxylate (R07405, EC 5.4.99.18). Catalysed by 5-(carboxyamino)imidazole ribonucleotide mutase: purE (AAJP84_06180).
* 1-(5-Phospho-D-ribosyl)-5-amino-4-imidazolecarboxylate <=> 1-(5'-Phosphoribosyl)-5-amino-4-(N-succinocarboxamide)-imidazole. ATP + 1-(5-Phospho-D-ribosyl)-5-amino-4-imidazolecarboxylate + L-Aspartate <=> ADP + Orthophosphate + 1-(5'-Phosphoribosyl)-5-amino-4-(N-succinocarboxamide)-imidazole (R04591, EC 6.3.2.6). Catalysed by phosphoribosylaminoimidazole-succinocarboxamide synthase: purC (AAJP84_01025).
* 1-(5'-Phosphoribosyl)-5-amino-4-(N-succinocarboxamide)-imidazole <=> 1-(5'-Phosphoribosyl)-5-amino-4-imidazolecarboxamide. 1-(5'-Phosphoribosyl)-5-amino-4-(N-succinocarboxamide)-imidazole <=> Fumarate + 1-(5'-Phosphoribosyl)-5-amino-4-imidazolecarboxamide (R04559, EC 4.3.2.2). Catalysed by adenylosuccinate lyase: purB (AAJP84_01015).
* 1-(5'-Phosphoribosyl)-5-amino-4-imidazolecarboxamide <=> 1-(5'-Phosphoribosyl)-5-formamido-4-imidazolecarboxamide. 10-Formyltetrahydrofolate + 1-(5'-Phosphoribosyl)-5-amino-4-imidazolecarboxamide <=> Tetrahydrofolate + 1-(5'-Phosphoribosyl)-5-formamido-4-imidazolecarboxamide (R04560, EC 2.1.2.3). Catalysed by phosphoribosylaminoimidazolecarboxamide formyltransferase / IMP cyclohydrolase: purH.
* 2-Octaprenyl-6-methoxy-1,4-benzoquinone <=> 2-Octaprenyl-3-methyl-6-methoxy-1,4-benzoquinone. 2-Octaprenyl-6-methoxy-1,4-benzoquinone + S-Adenosyl-L-methionine <=> 2-Octaprenyl-3-methyl-6-methoxy-1,4-benzoquinone + S-Adenosyl-L-homocysteine (R04990). Catalysed by demethylmenaquinone methyltransferase / 2-methoxy-6-polyprenyl-1,4-benzoquinol methylase: ubiE.
* 2-Octaprenyl-3-methyl-5-hydroxy-6-methoxy-1,4-benzoquinone <=> Ubiquinone-8. 2-Octaprenyl-3-methyl-5-hydroxy-6-methoxy-1,4-benzoquinone + S-Adenosyl-L-methionine <=> Ubiquinone-8 + S-Adenosyl-L-homocysteine (R05614, EC 2.1.1.64). Catalysed by 2-polyprenyl-6-hydroxyphenyl methylase / 3-demethylubiquinone-9 3-methyltransferase: ubiG.
* UDP-glucose <=> D-Glucose 1-phosphate. UTP + D-Glucose 1-phosphate <=> Diphosphate + UDP-glucose (R00289, EC 2.7.7.9). Catalysed by UTP--glucose-1-phosphate uridylyltransferase: galU (AAJP84_03925).
* Enzyme N6-(dihydrolipoyl)lysine + NAD+ <=> Enzyme N6-(lipoyl)lysine + NADH + H+ (R07618, EC 1.8.1.4). Catalysed by dihydrolipoyl dehydrogenase: lpdA.

Other genes on the map:
* ppdK (AAJP84_03515): pyruvate, orthophosphate dikinase [K01006; EC 2.7.9.1]
* plsX (AAJP84_02355): phosphate acyltransferase [K03621; EC 2.3.1.274]

Modules complete in this genome:
* Shikimate pathway, phosphoenolpyruvate + erythrose-4P => chorismate (M00022)
